A KEGG organism pathway
Organism: Obesumbacterium proteus (Prokaryotes > Bacteria > Enterobacteria > Obesumbacterium) (part 2 of 2)
Projected from a reference pathway through KEGG orthologs, so not all of it need apply to this organism.

Further reactions
Glycolate <=> Glyoxylate. Glycolate + NADP+ <=> Glyoxylate + NADPH + H+ (R00465, EC 1.1.1.79). Catalysed by glyoxylate/hydroxypyruvate/2-ketogluconate reductase: DSM2777_03600, DSM2777_03630; glyoxylate/hydroxypyruvate reductase: ghrA.
(S)-Malate <=> Glyoxylate. (S)-Malate + CoA <=> Acetyl-CoA + H2O + Glyoxylate (R00472, EC 2.3.3.9). Catalysed by malate synthase: DSM2777_05390.
Pyruvate <=> Phosphoenolpyruvate. ATP + Pyruvate <=> ADP + Phosphoenolpyruvate (R00200, EC 2.7.1.40). Catalysed by pyruvate kinase: DSM2777_09855, DSM2777_17100.
Pyruvate <=> Acetyl-CoA. Pyruvate + CoA + NAD+ <=> Acetyl-CoA + CO2 + NADH + H+ (R00209, EC 1.2.1.104). Catalysed by pyruvate dehydrogenase E1 component: aceE (DSM2777_07355); dihydrolipoyl dehydrogenase: DSM2777_03455, DSM2777_07365; pyruvate dehydrogenase E2 component (dihydrolipoyllysine-residue acetyltransferase): aceF (DSM2777_07360).
Pyruvate <=> Acetyl-CoA. Acetyl-CoA + Formate <=> CoA + Pyruvate (R00212, EC 2.3.1.54). Catalysed by formate C-acetyltransferase: DSM2777_04095, DSM2777_13505.
Pyruvate + Succinate semialdehyde <=> 2,4-Dihydroxyhept-2-enedioate. Succinate semialdehyde + Pyruvate <=> 2,4-Dihydroxyhept-2-enedioate (R01647, EC 4.1.2.52). Catalysed by 4-hydroxy-2-oxoheptanedioate aldolase: DSM2777_08280.
Succinate semialdehyde <=> Succinate. Succinate semialdehyde + NAD+ + H2O <=> Succinate + NADH + H+ (R00713, EC 1.2.1.16). Catalysed by succinate-semialdehyde dehydrogenase / glutarate-semialdehyde dehydrogenase: gabD, DSM2777_20300.
Succinate semialdehyde <=> Succinate. Succinate semialdehyde + NADP+ + H2O <=> Succinate + NADPH + H+ (R00714, EC 1.2.1.16, 1.2.1.79). Catalysed by succinate-semialdehyde dehydrogenase / glutarate-semialdehyde dehydrogenase: gabD, DSM2777_20300.
(S)-3-Hydroxybutanoyl-CoA <=> Acetoacetyl-CoA. (S)-3-Hydroxybutanoyl-CoA + NADP+ <=> Acetoacetyl-CoA + NADPH + H+ (R01976, EC 1.1.1.157). Catalysed by 3-hydroxybutyryl-CoA dehydrogenase: DSM2777_20470.
L-Glutamate <=> L-Glutamine. 2 L-Glutamate + NADP+ <=> L-Glutamine + 2-Oxoglutarate + NADPH + H+ (R00114, EC 1.4.1.13). Catalysed by glutamate synthase (NADPH) small chain: DSM2777_06585.
2-Oxoglutarate <=> Succinyl-CoA. 2-Oxoglutarate + CoA + NAD+ <=> Succinyl-CoA + CO2 + NADH + H+ (R08549, EC 1.2.1.105). Catalysed by 2-oxoglutarate dehydrogenase E1 component: DSM2777_12140; dihydrolipoyl dehydrogenase: DSM2777_03455, DSM2777_07365; 2-oxoglutarate dehydrogenase E2 component (dihydrolipoamide succinyltransferase): DSM2777_12145.
L-Glutamate <=> 4-Aminobutanoate. L-Glutamate <=> 4-Aminobutanoate + CO2 (R00261, EC 4.1.1.15). Catalysed by glutamate decarboxylase: DSM2777_06325.
4-Aminobutanoate <=> Succinate semialdehyde. 4-Aminobutanoate + 2-Oxoglutarate <=> Succinate semialdehyde + L-Glutamate (R01648, EC 2.6.1.19). Catalysed by 4-aminobutyrate aminotransferase / (S)-3-amino-2-methylpropionate transaminase / 5-aminovalerate transaminase: DSM2777_06855, DSM2777_12840.
L-Glutamate <=> L-Glutamyl-tRNA(Glu). tRNA(Glu) + L-Glutamate + ATP <=> L-Glutamyl-tRNA(Glu) + Diphosphate + AMP (R05578, EC 6.1.1.17). Catalysed by glutamyl-tRNA synthetase: gltX (DSM2777_12585).
L-Glutamyl-tRNA(Glu) <=> (S)-4-Amino-5-oxopentanoate. L-Glutamyl-tRNA(Glu) + NADPH + H+ <=> (S)-4-Amino-5-oxopentanoate + tRNA(Glu) + NADP+ (R04109, EC 1.2.1.70). Catalysed by glutamyl-tRNA reductase: hemA (DSM2777_09605).
(S)-4-Amino-5-oxopentanoate <=> 5-Aminolevulinate. 5-Aminolevulinate <=> (S)-4-Amino-5-oxopentanoate (R02272, EC 5.4.3.8). Catalysed by glutamate-1-semialdehyde 2,1-aminomutase: DSM2777_20940.
5-Aminolevulinate <=> Porphobilinogen. 2 5-Aminolevulinate <=> Porphobilinogen + 2 H2O (R00036, EC 4.2.1.24). Catalysed by porphobilinogen synthase: DSM2777_01900.
Porphobilinogen <=> Hydroxymethylbilane. 4 Porphobilinogen + H2O <=> Hydroxymethylbilane + 4 Ammonia (R00084, EC 2.5.1.61). Catalysed by hydroxymethylbilane synthase: hemC (DSM2777_02205).
Hydroxymethylbilane <=> Uroporphyrinogen III. Hydroxymethylbilane <=> Uroporphyrinogen III + H2O (R03165, EC 4.2.1.75). Catalysed by uroporphyrinogen-III synthase: hemD (DSM2777_02210).
Uroporphyrinogen III <=> Precorrin 2. 2 S-Adenosyl-L-methionine + Uroporphyrinogen III <=> 2 S-Adenosyl-L-homocysteine + Precorrin 2 (R03194, EC 2.1.1.107). Catalysed by uroporphyrin-III C-methyltransferase / precorrin-2 dehydrogenase / sirohydrochlorin ferrochelatase: cysG (DSM2777_04910); uroporphyrin-III C-methyltransferase: DSM2777_13885; uroporphyrin-III C-methyltransferase: DSM2777_02215.
Precorrin 2 <=> Sirohydrochlorin. Precorrin 2 + NAD+ <=> Sirohydrochlorin + NADH + H+ (R03947, EC 1.3.1.76). Catalysed by uroporphyrin-III C-methyltransferase / precorrin-2 dehydrogenase / sirohydrochlorin ferrochelatase: cysG.
Isocitrate <=> Glyoxylate. Isocitrate <=> Succinate + Glyoxylate (R00479, EC 4.1.3.1). Catalysed by isocitrate/methylisocitrate lyase: DSM2777_05395.
3-Phospho-D-glycerate <=> 3-Phosphonooxypyruvate. 3-Phospho-D-glycerate + NAD+ <=> 3-Phosphonooxypyruvate + NADH + H+ (R01513, EC 1.1.1.95). Catalysed by D-3-phosphoglycerate dehydrogenase / 2-oxoglutarate reductase: DSM2777_21830.
Glycerone phosphate <=> Methylglyoxal. Glycerone phosphate <=> Methylglyoxal + Orthophosphate (R01016, EC 4.2.3.3). Catalysed by methylglyoxal synthase: DSM2777_13795.
D-Ribose 5-phosphate <=> 5-Phospho-alpha-D-ribose 1-diphosphate. ATP + D-Ribose 5-phosphate <=> AMP + 5-Phospho-alpha-D-ribose 1-diphosphate (R01049, EC 2.7.6.1). Catalysed by ribose-phosphate pyrophosphokinase: DSM2777_09590.
L-Serine <=> O-Acetyl-L-serine. L-Serine + Acetyl-CoA <=> O-Acetyl-L-serine + CoA (R00586, EC 2.3.1.30). Catalysed by serine O-acetyltransferase: cysE (DSM2777_03280).
Hydrogen sulfide + O-Acetyl-L-serine <=> Acetate + L-Cysteine. O-Acetyl-L-serine + Hydrogen sulfide <=> L-Cysteine + Acetate (R00897, EC 2.5.1.47). Catalysed by cysteine synthase: DSM2777_12495.
L-Serine <=> 5,10-Methylenetetrahydromethanopterin. L-Serine + 5,6,7,8-Tetrahydromethanopterin <=> 5,10-Methylenetetrahydromethanopterin + Glycine + H2O (R09099, EC 2.1.2.1). Catalysed by glycine hydroxymethyltransferase: DSM2777_21125.
2-Phospho-D-glycerate <=> 3-Phospho-D-glycerate (R01518, EC 5.4.2.11, 5.4.2.12). Catalysed by 2,3-bisphosphoglycerate-dependent phosphoglycerate mutase: gpmA (DSM2777_12275); 2,3-bisphosphoglycerate-independent phosphoglycerate mutase: DSM2777_03255; 2,3-bisphosphoglycerate-dependent phosphoglycerate mutase: DSM2777_06705.
alpha-D-Glucose 6-phosphate <=> beta-D-Fructose 6-phosphate (R02740, EC 5.3.1.9). Catalysed by glucose-6-phosphate isomerase: pgi.
4-Hydroxybenzoate <=> Phenol. 4-Hydroxybenzoate <=> Phenol + CO2 (R01238, EC 4.1.1.61). Catalysed by flavin prenyltransferase: DSM2777_18225.
Formate <=> CO2. Formate + NAD+ <=> H+ + CO2 + NADH (R00519, EC 1.17.1.9). Catalysed by formate dehydrogenase major subunit: DSM2777_04470, DSM2777_04475; formate dehydrogenase iron-sulfur subunit: DSM2777_04465; formate dehydrogenase subunit gamma: DSM2777_04460.
S-(Hydroxymethyl)glutathione <=> S-Formylglutathione. S-(Hydroxymethyl)glutathione + NAD+ <=> S-Formylglutathione + NADH + H+ (R06983, EC 1.1.1.284). Catalysed by S-(hydroxymethyl)glutathione dehydrogenase / alcohol dehydrogenase: DSM2777_12720.
S-Formylglutathione <=> Formate. S-Formylglutathione + H2O <=> Formate + Glutathione (R00527, EC 3.1.2.12). Catalysed by S-formylglutathione hydrolase: DSM2777_12715.
D-Gluconic acid <=> 6-Phospho-D-gluconate. ATP + D-Gluconic acid <=> ADP + 6-Phospho-D-gluconate (R01737, EC 2.7.1.12). Catalysed by gluconokinase: gntK (DSM2777_02080), gntK (DSM2777_14810).
D-Gluconic acid <=> 2-Keto-D-gluconic acid. D-Gluconic acid + NADP+ <=> 2-Keto-D-gluconic acid + NADPH + H+ (R01739, EC 1.1.1.215). Catalysed by glyoxylate/hydroxypyruvate/2-ketogluconate reductase: DSM2777_03600, DSM2777_03630.
D-Gluconic acid <=> 2-Keto-D-gluconic acid. D-Gluconic acid + FAD <=> 2-Keto-D-gluconic acid + FADH2 (R01741, EC 1.1.99.3). Catalysed by gluconate 2-dehydrogenase alpha chain: DSM2777_13135, DSM2777_15035; gluconate 2-dehydrogenase gamma chain: DSM2777_13130, DSM2777_15040; gluconate 2-dehydrogenase (acceptor) , cytochrome c subunit: DSM2777_13140, DSM2777_15030.
2-Dehydro-3-deoxy-D-gluconate <=> (4S)-4,6-Dihydroxy-2,5-dioxohexanoate. 2-Dehydro-3-deoxy-D-gluconate + NAD+ <=> (4S)-4,6-Dihydroxy-2,5-dioxohexanoate + NADH + H+ (R01542, EC 1.1.1.127). Catalysed by 2-dehydro-3-deoxy-D-gluconate 5-dehydrogenase: DSM2777_15475.
L-Aspartate 4-semialdehyde <=> (2S,4S)-4-Hydroxy-2,3,4,5-tetrahydrodipicolinate. L-Aspartate 4-semialdehyde + Pyruvate <=> (2S,4S)-4-Hydroxy-2,3,4,5-tetrahydrodipicolinate + H2O (R10147, EC 4.3.3.7). Catalysed by 4-hydroxy-tetrahydrodipicolinate synthase: DSM2777_19035.
3-Hydroxypimeloyl-CoA <=> 3-Oxopimeloyl-CoA. 3-Hydroxypimeloyl-CoA + NAD+ <=> 3-Oxopimeloyl-CoA + NADH + H+ (R05305, EC 1.1.1.35). Catalysed by 3-hydroxyacyl-CoA dehydrogenase / enoyl-CoA hydratase / 3-hydroxybutyryl-CoA epimerase: fadJ; 3-hydroxyacyl-CoA dehydrogenase / enoyl-CoA hydratase / 3-hydroxybutyryl-CoA epimerase / enoyl-CoA isomerase: fadB.
3-Oxopimeloyl-CoA <=> Glutaryl-CoA. 3-Oxopimeloyl-CoA + CoA <=> Glutaryl-CoA + Acetyl-CoA (R05586, EC 2.3.1.16). Catalysed by acetyl-CoA acyltransferase: fadA, DSM2777_18405.
Xanthine <=> Urate. Xanthine + NAD+ + H2O <=> Urate + NADH + H+ (R02103, EC 1.17.1.4). Catalysed by xanthine dehydrogenase molybdenum-binding subunit: DSM2777_06965; xanthine dehydrogenase FAD-binding subunit: DSM2777_06960; xanthine dehydrogenase iron-sulfur-binding subunit: DSM2777_06955.
5-Hydroxyisourate <=> 5-Hydroxy-2-oxo-4-ureido-2,5-dihydro-1H-imidazole-5-carboxylate. 5-Hydroxyisourate + H2O <=> 5-Hydroxy-2-oxo-4-ureido-2,5-dihydro-1H-imidazole-5-carboxylate (R06601, EC 3.5.2.17). Catalysed by 5-hydroxyisourate hydrolase: DSM2777_11400.
Ammonia <=> L-Glutamine. ATP + L-Glutamate + Ammonia <=> ADP + Orthophosphate + L-Glutamine (R00253, EC 6.3.1.2). Catalysed by glutamine synthetase: glnA (DSM2777_03645).
Dimethyl sulfide <=> Dimethyl sulfoxide. Dimethyl sulfide + Menaquinone + H2O <=> Dimethyl sulfoxide + Menaquinol (R09501, EC 1.8.5.3). Catalysed by anaerobic dimethyl sulfoxide reductase subunit A: DSM2777_13465; anaerobic dimethyl sulfoxide reductase subunit B: DSM2777_13470; anaerobic dimethyl sulfoxide reductase subunit C: DSM2777_13475.
3'-Phosphoadenylyl sulfate <=> Adenylyl sulfate. 3'-Phosphoadenylyl sulfate + H2O <=> Adenylyl sulfate + Orthophosphate (R00508, EC 3.1.3.7). Catalysed by 3'(2'), 5'-bisphosphate nucleotidase: DSM2777_23020.
O-Succinyl-L-homoserine + Hydrogen sulfide <=> L-Homocysteine + Succinate (R01288, EC 2.5.1.48). Catalysed by cystathionine gamma-synthase: DSM2777_03960.
Thiosulfate <=> Sulfite. Thiosulfate + Cyanide ion <=> Sulfite + Thiocyanate (R01931, EC 2.8.1.1). Catalysed by thiosulfate/3-mercaptopyruvate sulfurtransferase: sseA (DSM2777_17150); thiosulfate sulfurtransferase: glpE (DSM2777_04640); thiosulfate sulfurtransferase: DSM2777_07935.
Carbamoyl phosphate <=> Ammonia + CO2. ATP + Ammonia + HCO3- <=> ADP + Carbamoyl phosphate + H2O (R00150, EC 2.7.2.2). Catalysed by carbamate kinase: DSM2777_05475, DSM2777_05860.
D-Glucose 1-phosphate <=> UDP-glucose. UTP + D-Glucose 1-phosphate <=> Diphosphate + UDP-glucose (R00289, EC 2.7.7.9). Catalysed by UTP--glucose-1-phosphate uridylyltransferase: DSM2777_10180.
UDP-glucose <=> UDP-glucuronate. UDP-glucose + H2O + 2 NAD+ <=> UDP-glucuronate + 2 NADH + 2 H+ (R00286, EC 1.1.1.22). Catalysed by UDPglucose 6-dehydrogenase: DSM2777_10195.
O-Phospho-L-serine <=> L-Serine. O-Phospho-L-serine + H2O <=> L-Serine + Orthophosphate (R00582, EC 3.1.3.3). Catalysed by phosphoserine phosphatase: serB (DSM2777_06650).
(R)-Lactate <=> Pyruvate. (R)-Lactate + NAD+ <=> Pyruvate + NADH + H+ (R00704, EC 1.1.1.28). Catalysed by D-lactate dehydrogenase (quinone): DSM2777_19415; D-lactate dehydrogenase: DSM2777_16585.
Ethanol <=> Acetaldehyde. Ethanol + NADP+ <=> Acetaldehyde + NADPH + H+ (R00746, EC 1.1.1.2). Catalysed by alcohol/geraniol dehydrogenase (NADP+): DSM2777_08190.
Ethanol <=> Acetaldehyde. Ethanol + NAD+ <=> Acetaldehyde + NADH + H+ (R00754, EC 1.1.1.1). Catalysed by S-(hydroxymethyl)glutathione dehydrogenase / alcohol dehydrogenase: DSM2777_12720; alcohol dehydrogenase: DSM2777_09465; acetaldehyde dehydrogenase / alcohol dehydrogenase: DSM2777_17350; alcohol dehydrogenase: DSM2777_07930, DSM2777_11430.
D-Fructose 1-phosphate <=> Glycerone phosphate. D-Fructose 1-phosphate <=> Glycerone phosphate + D-Glyceraldehyde (R02568, EC 4.1.2.13). Catalysed by fructose-bisphosphate aldolase, class II: DSM2777_21865; fructose-bisphosphate aldolase, class I: DSM2777_19315.
D-Glucose 1-phosphate <=> alpha-D-Glucose. D-Glucose 1-phosphate + H2O <=> alpha-D-Glucose + Orthophosphate (R00947, EC 3.1.3.10). Catalysed by glucose-1-phosphatase: DSM2777_05555; glucose-1-phosphatase: DSM2777_03660.
alpha-D-Glucose <=> beta-D-Glucose (R01602, EC 5.1.3.3). Catalysed by aldose 1-epimerase: galM (DSM2777_18905), DSM2777_21135.
beta-D-Glucose <=> beta-D-Glucose 6-phosphate. ATP + beta-D-Glucose <=> ADP + beta-D-Glucose 6-phosphate (R01600, EC 2.7.1.2). Catalysed by glucokinase: glk (DSM2777_12655).
alpha-D-Glucose <=> alpha-D-Glucose 6-phosphate. ATP + alpha-D-Glucose <=> ADP + alpha-D-Glucose 6-phosphate (R01786, EC 2.7.1.2). Catalysed by glucokinase: glk.
D-Glucose 1-phosphate <=> alpha-D-Glucose 6-phosphate (R00959, EC 5.4.2.2). Catalysed by phosphoglucomutase: DSM2777_11845.
Butanal <=> Butanoyl-CoA. Butanal + CoA + NAD+ <=> Butanoyl-CoA + NADH + H+ (R01172, EC 1.2.1.10). Catalysed by acetaldehyde dehydrogenase / alcohol dehydrogenase: DSM2777_17350.
Benzoyl phosphate <=> Benzoate. Benzoyl phosphate + H2O <=> Benzoate + Orthophosphate (R01421, EC 3.6.1.7). Catalysed by acylphosphatase: DSM2777_13820.
D-Glucuronate <=> D-Fructuronate (R01482, EC 5.3.1.12). Catalysed by glucuronate isomerase: DSM2777_22045.
Pyridoxamine <=> Pyridoxal. Pyridoxamine + H2O + Oxygen <=> Pyridoxal + Ammonia + Hydrogen peroxide (R01710, EC 1.4.3.5). Catalysed by pyridoxamine 5'-phosphate oxidase: DSM2777_16105.
Pyridoxine <=> Pyridoxal. Pyridoxine + Oxygen <=> Pyridoxal + Hydrogen peroxide (R01711, EC 1.4.3.5). Catalysed by pyridoxamine 5'-phosphate oxidase: DSM2777_16105.
L-Homoserine <=> O-Phospho-L-homoserine. ATP + L-Homoserine <=> ADP + O-Phospho-L-homoserine (R01771, EC 2.7.1.39). Catalysed by homoserine kinase: DSM2777_06815.
O-Phospho-L-homoserine <=> L-Threonine. O-Phospho-L-homoserine + H2O <=> L-Threonine + Orthophosphate (R01466, EC 4.2.3.1). Catalysed by threonine synthase: DSM2777_06820.
L-Threonine <=> Glycine. L-Threonine <=> Glycine + Acetaldehyde (R00751, EC 4.1.2.48). Catalysed by threonine aldolase: DSM2777_13365.
L-Homoserine <=> L-Aspartate 4-semialdehyde. L-Homoserine + NAD+ <=> L-Aspartate 4-semialdehyde + NADH + H+ (R01773, EC 1.1.1.3). Catalysed by bifunctional aspartokinase / homoserine dehydrogenase 1: thrA; bifunctional aspartokinase / homoserine dehydrogenase 2: metL.
L-Homoserine <=> L-Aspartate 4-semialdehyde. L-Homoserine + NADP+ <=> L-Aspartate 4-semialdehyde + NADPH + H+ (R01775, EC 1.1.1.3). Catalysed by bifunctional aspartokinase / homoserine dehydrogenase 1: thrA; bifunctional aspartokinase / homoserine dehydrogenase 2: metL.
L-Homoserine <=> O-Succinyl-L-homoserine. Succinyl-CoA + L-Homoserine <=> CoA + O-Succinyl-L-homoserine (R01777, EC 2.3.1.46). Catalysed by homoserine O-succinyltransferase/O-acetyltransferase: DSM2777_05385.
L-Rhamnose <=> L-Rhamnulose (R02437, EC 5.3.1.14). Catalysed by L-rhamnose isomerase: DSM2777_11440.
L-Rhamnulose <=> L-Rhamnulose 1-phosphate. ATP + L-Rhamnulose <=> ADP + L-Rhamnulose 1-phosphate (R03014, EC 2.7.1.5). Catalysed by rhamnulokinase: DSM2777_11445.
L-Rhamnulose 1-phosphate <=> (S)-Lactaldehyde + Glycerone phosphate. L-Rhamnulose 1-phosphate <=> Glycerone phosphate + (S)-Lactaldehyde (R02263, EC 4.1.2.19). Catalysed by rhamnulose-1-phosphate aldolase: DSM2777_11435.
D-Mannonate <=> D-Fructuronate. D-Mannonate + NAD+ <=> D-Fructuronate + NADH + H+ (R02454, EC 1.1.1.57). Catalysed by fructuronate reductase: DSM2777_12945, DSM2777_19305.
Trimethylamine N-oxide <=> Trimethylamine. Trimethylamine + 2 Ferricytochrome c + H2O <=> Trimethylamine N-oxide + 2 Ferrocytochrome c + 2 H+ (R02560, EC 1.7.2.3). Catalysed by trimethylamine-N-oxide reductase (cytochrome c): DSM2777_13015.
4-Hydroxyphenylacetate <=> 3,4-Dihydroxyphenylacetate. 4-Hydroxyphenylacetate + Oxygen + NADH + H+ <=> 3,4-Dihydroxyphenylacetate + NAD+ + H2O (R02698, EC 1.14.14.9). Catalysed by flavin reductase (NADH): hpaC (DSM2777_08260).
N-Succinyl-LL-2,6-diaminoheptanedioate <=> LL-2,6-Diaminoheptanedioate. N-Succinyl-LL-2,6-diaminoheptanedioate + H2O <=> Succinate + LL-2,6-Diaminoheptanedioate (R02734, EC 3.5.1.18). Catalysed by succinyl-diaminopimelate desuccinylase: DSM2777_18990.
LL-2,6-Diaminoheptanedioate <=> meso-2,6-Diaminoheptanedioate (R02735, EC 5.1.1.7). Catalysed by diaminopimelate epimerase: dapF (DSM2777_02185).
meso-2,6-Diaminoheptanedioate <=> L-Lysine. meso-2,6-Diaminoheptanedioate <=> L-Lysine + CO2 (R00451, EC 4.1.1.20). Catalysed by diaminopimelate decarboxylase: DSM2777_21670.
Oxamate + Carbamoyl phosphate <=> Oxalureate. Carbamoyl phosphate + Oxamate <=> Orthophosphate + Oxalureate (R02937, EC 2.1.3.5). Catalysed by oxamate carbamoyltransferase subunit AllF: DSM2777_05850; oxamate carbamoyltransferase subunit AllG: DSM2777_05845; oxamate carbamoyltransferase subunit AllH: DSM2777_05840.
L-Fucose <=> L-Fuculose (R03163, EC 5.3.1.25, 5.3.1.3). Catalysed by L-fucose/D-arabinose isomerase: fucI (DSM2777_00210).
L-Fuculose <=> L-Fuculose 1-phosphate. ATP + L-Fuculose <=> ADP + L-Fuculose 1-phosphate (R03241, EC 2.7.1.51). Catalysed by L-fuculokinase: DSM2777_00215.
L-Fuculose 1-phosphate <=> (S)-Lactaldehyde + Glycerone phosphate. L-Fuculose 1-phosphate <=> Glycerone phosphate + (S)-Lactaldehyde (R02262, EC 4.1.2.17). Catalysed by L-fuculose-phosphate aldolase: DSM2777_00200.
D-Fructose <=> D-Fructose 1-phosphate. Protein N(pi)-phospho-L-histidine + D-Fructose <=> Protein histidine + D-Fructose 1-phosphate (R03232, EC 2.7.1.202). Catalysed by fructose PTS system EIIBC or EIIC component: DSM2777_17540.
D-Allose 6-phosphate <=> D-Allulose 6-phosphate (R09030, EC 5.3.1.6). Catalysed by ribose 5-phosphate isomerase B: DSM2777_18595.
Geraniol <=> Geranial. Geraniol + NADP+ <=> Geranial + NADPH + H+ (R03581, EC 1.1.1.183). Catalysed by alcohol/geraniol dehydrogenase (NADP+): DSM2777_08190.
7-Methyl-3-oxo-6-octenoyl-CoA <=> 5-Methylhex-4-enoyl-CoA + Acetyl-CoA. 7-Methyl-3-oxo-6-octenoyl-CoA + CoA <=> 5-Methylhex-4-enoyl-CoA + Acetyl-CoA (R08091, EC 2.3.1.16). Catalysed by acetyl-CoA acyltransferase: fadA, DSM2777_18405.
(2E)-5-Methylhexa-2,4-dienoyl-CoA <=> 3-Hydroxy-5-methylhex-4-enoyl-CoA. (2E)-5-Methylhexa-2,4-dienoyl-CoA + H2O <=> 3-Hydroxy-5-methylhex-4-enoyl-CoA (R08093, EC 4.2.1.17). Catalysed by enoyl-CoA hydratase: DSM2777_20460; 3-hydroxyacyl-CoA dehydrogenase / enoyl-CoA hydratase / 3-hydroxybutyryl-CoA epimerase: fadJ; 3-hydroxyacyl-CoA dehydrogenase / enoyl-CoA hydratase / 3-hydroxybutyryl-CoA epimerase / enoyl-CoA isomerase: fadB.
3-Hydroxy-5-methylhex-4-enoyl-CoA <=> 5-Methyl-3-oxo-4-hexenoyl-CoA. 3-Hydroxy-5-methylhex-4-enoyl-CoA + NAD+ <=> 5-Methyl-3-oxo-4-hexenoyl-CoA + NADH + H+ (R08094, EC 1.1.1.35). Catalysed by 3-hydroxyacyl-CoA dehydrogenase / enoyl-CoA hydratase / 3-hydroxybutyryl-CoA epimerase: fadJ; 3-hydroxyacyl-CoA dehydrogenase / enoyl-CoA hydratase / 3-hydroxybutyryl-CoA epimerase / enoyl-CoA isomerase: fadB.
5-Methyl-3-oxo-4-hexenoyl-CoA <=> 3-Methylcrotonyl-CoA. 5-Methyl-3-oxo-4-hexenoyl-CoA + CoA <=> 3-Methylcrotonyl-CoA + Acetyl-CoA (R08095, EC 2.3.1.16). Catalysed by acetyl-CoA acyltransferase: fadA, DSM2777_18405.
O-Phospho-L-serine <=> 3-Phosphonooxypyruvate. O-Phospho-L-serine + 2-Oxoglutarate <=> 3-Phosphonooxypyruvate + L-Glutamate (R04173, EC 2.6.1.52). Catalysed by phosphoserine aminotransferase: DSM2777_13525.
2,3,4,5-Tetrahydrodipicolinate <=> (2S,4S)-4-Hydroxy-2,3,4,5-tetrahydrodipicolinate. 2,3,4,5-Tetrahydrodipicolinate + NAD+ + H2O <=> (2S,4S)-4-Hydroxy-2,3,4,5-tetrahydrodipicolinate + NADH + H+ (R04198, EC 1.17.1.8). Catalysed by 4-hydroxy-tetrahydrodipicolinate reductase: DSM2777_06970.
2,3,4,5-Tetrahydrodipicolinate <=> (2S,4S)-4-Hydroxy-2,3,4,5-tetrahydrodipicolinate. 2,3,4,5-Tetrahydrodipicolinate + NADP+ + H2O <=> (2S,4S)-4-Hydroxy-2,3,4,5-tetrahydrodipicolinate + NADPH + H+ (R04199, EC 1.17.1.8). Catalysed by 4-hydroxy-tetrahydrodipicolinate reductase: DSM2777_06970.
Protoanemonin <=> cis-Acetylacrylate. Protoanemonin + H2O <=> cis-Acetylacrylate (R05510, EC 3.1.1.45). Catalysed by carboxymethylenebutenolidase: DSM2777_01960.
2,3,4,5-Tetrahydrodipicolinate <=> N-Succinyl-2-L-amino-6-oxoheptanedioate. Succinyl-CoA + 2,3,4,5-Tetrahydrodipicolinate + H2O <=> CoA + N-Succinyl-2-L-amino-6-oxoheptanedioate (R04365, EC 2.3.1.117). Catalysed by 2,3,4,5-tetrahydropyridine-2,6-dicarboxylate N-succinyltransferase: dapD (DSM2777_07760).
N-Succinyl-LL-2,6-diaminoheptanedioate <=> N-Succinyl-2-L-amino-6-oxoheptanedioate. N-Succinyl-LL-2,6-diaminoheptanedioate + 2-Oxoglutarate <=> N-Succinyl-2-L-amino-6-oxoheptanedioate + L-Glutamate (R04475, EC 2.6.1.17). Catalysed by acetylornithine/N-succinyldiaminopimelate aminotransferase: argD (DSM2777_04970).
cis-4-Carboxymethylenebut-2-en-4-olide <=> 2-Maleylacetate. cis-4-Carboxymethylenebut-2-en-4-olide + H2O <=> 2-Maleylacetate (R03893, EC 3.1.1.45). Catalysed by carboxymethylenebutenolidase: DSM2777_01960.
Chloroacetaldehyde <=> Chloroacetic acid. Chloroacetaldehyde + NAD+ + H2O <=> Chloroacetic acid + NADH + H+ (R05286, EC 1.2.1.3). Catalysed by aldehyde dehydrogenase (NAD+): DSM2777_00145.
trans-3-Chloro-2-propene-1-ol <=> trans-3-Chloroallyl aldehyde. trans-3-Chloro-2-propene-1-ol + NAD+ <=> trans-3-Chloroallyl aldehyde + NADH + H+ (R05233, EC 1.1.1.1). Catalysed by S-(hydroxymethyl)glutathione dehydrogenase / alcohol dehydrogenase: DSM2777_12720; acetaldehyde dehydrogenase / alcohol dehydrogenase: DSM2777_17350; alcohol dehydrogenase: DSM2777_07930, DSM2777_11430.
trans-3-Chloroallyl aldehyde <=> trans-3-Chloroacrylic acid. trans-3-Chloroallyl aldehyde + H2O <=> trans-3-Chloroacrylic acid + 2 H+ (R05237, EC 1.2.1.3). Catalysed by aldehyde dehydrogenase (NAD+): DSM2777_00145.
cis-3-Chloro-2-propene-1-ol <=> cis-3-Chloroallyl aldehyde. cis-3-Chloro-2-propene-1-ol + NAD+ <=> cis-3-Chloroallyl aldehyde + NADH + H+ (R05234, EC 1.1.1.1). Catalysed by S-(hydroxymethyl)glutathione dehydrogenase / alcohol dehydrogenase: DSM2777_12720; acetaldehyde dehydrogenase / alcohol dehydrogenase: DSM2777_17350; alcohol dehydrogenase: DSM2777_07930, DSM2777_11430.
cis-3-Chloroallyl aldehyde <=> cis-3-Chloroacrylic acid. cis-3-Chloroallyl aldehyde + H2O <=> cis-3-Chloroacrylic acid + 2 H+ (R05238, EC 1.2.1.3). Catalysed by aldehyde dehydrogenase (NAD+): DSM2777_00145.
Phenylacetaldehyde <=> Phenylacetic acid. Phenylacetaldehyde + NAD+ + H2O <=> Phenylacetic acid + NADH + H+ (R02536, EC 1.2.1.39). Catalysed by phenylacetaldehyde dehydrogenase: DSM2777_06140.
Benzoylacetyl-CoA <=> Benzoyl-CoA. Benzoylacetyl-CoA + CoA <=> Benzoyl-CoA + Acetyl-CoA (R05506, EC 2.3.1.16). Catalysed by acetyl-CoA acyltransferase: fadA, DSM2777_18405.
cis-2-Chloro-4-carboxymethylenebut-2-en-1,4-olide <=> 2-Chloromaleylacetate. cis-2-Chloro-4-carboxymethylenebut-2-en-1,4-olide + H2O <=> 2-Chloromaleylacetate (R05511, EC 3.1.1.45). Catalysed by carboxymethylenebutenolidase: DSM2777_01960.
trans-4-Carboxymethylenebut-2-en-4-olide <=> 2-Maleylacetate. trans-4-Carboxymethylenebut-2-en-4-olide + H2O <=> 2-Maleylacetate (R06838, EC 3.1.1.45). Catalysed by carboxymethylenebutenolidase: DSM2777_01960.
D-Mannonate <=> 2-Dehydro-3-deoxy-D-gluconate. D-Mannonate <=> 2-Dehydro-3-deoxy-D-gluconate + H2O (R05606, EC 4.2.1.8). Catalysed by mannonate dehydratase: DSM2777_12950; mannonate dehydratase: DSM2777_19290.
2,5-Dichloro-carboxymethylenebut-2-en-4-olide <=> 2,5-Dichloro-4-oxohex-2-enedioate. 2,5-Dichloro-carboxymethylenebut-2-en-4-olide + H2O <=> 2,5-Dichloro-4-oxohex-2-enedioate (R06835, EC 3.1.1.45). Catalysed by carboxymethylenebutenolidase: DSM2777_01960.
1-Hydroxymethylnaphthalene <=> 1-Naphthaldehyde. 1-Hydroxymethylnaphthalene + NAD+ <=> 1-Naphthaldehyde + NADH + H+ (R06917, EC 1.1.1.1). Catalysed by S-(hydroxymethyl)glutathione dehydrogenase / alcohol dehydrogenase: DSM2777_12720; acetaldehyde dehydrogenase / alcohol dehydrogenase: DSM2777_17350; alcohol dehydrogenase: DSM2777_07930, DSM2777_11430.
(2-Naphthyl)methanol <=> 2-Naphthaldehyde. (2-Naphthyl)methanol + NAD+ <=> 2-Naphthaldehyde + NADH + H+ (R06927, EC 1.1.1.1). Catalysed by S-(hydroxymethyl)glutathione dehydrogenase / alcohol dehydrogenase: DSM2777_12720; acetaldehyde dehydrogenase / alcohol dehydrogenase: DSM2777_17350; alcohol dehydrogenase: DSM2777_07930, DSM2777_11430.
Trinitrotoluene <=> 4-Hydroxylamino-2,6-dinitrotoluene. Trinitrotoluene + 2 NADPH + 2 H+ <=> 4-Hydroxylamino-2,6-dinitrotoluene + 2 NADP+ + H2O (R08014, EC 1.-.-.-). Catalysed by nitroreductase: DSM2777_13245; N-ethylmaleimide reductase: DSM2777_16050.
2,4-Diamino-6-nitrotoluene <=> 2,4-Diamino-6-hydroxylaminotoluene (R08034, EC 1.12.99.6). Catalysed by hydrogenase large subunit: DSM2777_17930; hydrogenase small subunit: DSM2777_17945.
Trinitrotoluene <=> 4-Hydroxylamino-2,6-dinitrotoluene. Trinitrotoluene + 2 NADH + 2 H+ <=> 4-Hydroxylamino-2,6-dinitrotoluene + 2 NAD+ + H2O (R08017, EC 1.-.-.-). Catalysed by nitroreductase: DSM2777_13245; N-ethylmaleimide reductase: DSM2777_16050.
Trinitrotoluene <=> 2-Hydroxylamino-4,6-dinitrotoluene. Trinitrotoluene + 2 NADH + 2 H+ <=> 2-Hydroxylamino-4,6-dinitrotoluene + 2 NAD+ + H2O (R08042, EC 1.-.-.-). Catalysed by nitroreductase: DSM2777_13245; N-ethylmaleimide reductase: DSM2777_16050.
Nerol <=> cis-Citral. Nerol + NADP+ <=> cis-Citral + NADPH + H+ (R08083, EC 1.1.1.183). Catalysed by alcohol/geraniol dehydrogenase (NADP+): DSM2777_08190.
5-Fluoromuconolactone <=> 2-Maleylacetate. 5-Fluoromuconolactone + H2O <=> 2-Maleylacetate + Hydrofluoric acid (R08120, EC 3.1.1.45). Catalysed by carboxymethylenebutenolidase: DSM2777_01960.
4-Fluoromuconolactone <=> 2-Maleylacetate. 4-Fluoromuconolactone + H2O <=> 2-Maleylacetate + Hydrofluoric acid (R08121, EC 3.1.1.45). Catalysed by carboxymethylenebutenolidase: DSM2777_01960.
2,3,5-Trichlorodienelactone <=> 2,3,5-Trichloromaleylacetate. 2,3,5-Trichlorodienelactone + H2O <=> 2,3,5-Trichloromaleylacetate (R09136, EC 3.1.1.45). Catalysed by carboxymethylenebutenolidase: DSM2777_01960.
3-Chloro-2-methyldienelactone <=> 3-Chloro-2-methylmaleylacetate. 3-Chloro-2-methyldienelactone + H2O <=> 3-Chloro-2-methylmaleylacetate (R09220, EC 3.1.1.45). Catalysed by carboxymethylenebutenolidase: DSM2777_01960.
2-Chloro-5-methyl-cis-dienelactone <=> 2-Chloro-5-methylmaleylacetate. 2-Chloro-5-methyl-cis-dienelactone + H2O <=> 2-Chloro-5-methylmaleylacetate (R09222, EC 3.1.1.45). Catalysed by carboxymethylenebutenolidase: DSM2777_01960.
Gallate <=> 1,2,3-Trihydroxybenzene. Gallate <=> 1,2,3-Trihydroxybenzene + CO2 (R03247, EC 4.1.1.59). Catalysed by gallate decarboxylase subunit C: DSM2777_17915.
Methanesulfonic acid <=> Sulfite. Methanesulfonic acid + Reduced FMN + Oxygen <=> FMN + Sulfite + H2O + Formaldehyde (R10206, EC 1.14.14.34, 1.14.14.5). Catalysed by FMN reductase: DSM2777_13690; alkanesulfonate monooxygenase: DSM2777_16405.
2-Amino-2-deoxy-D-gluconate <=> D-Glucosaminate-6-phosphate. 2-Amino-2-deoxy-D-gluconate + Protein N(pi)-phospho-L-histidine <=> D-Glucosaminate-6-phosphate + Protein histidine (R10407, EC 2.7.1.203). Catalysed by D-glucosaminate PTS system EIIA component: DSM2777_12975; D-glucosaminate PTS system EIIB component: DSM2777_12980; D-glucosaminate PTS system EIIC component: DSM2777_12985; D-glucosaminate PTS system EIID component: DSM2777_12990.
D-Glucosaminate-6-phosphate <=> 2-Dehydro-3-deoxy-6-phospho-D-gluconate. D-Glucosaminate-6-phosphate <=> 2-Dehydro-3-deoxy-6-phospho-D-gluconate + Ammonia (R10408, EC 4.3.1.29). Catalysed by D-glucosaminate-6-phosphate ammonia-lyase: DSM2777_12995.
3,24-Dioxocholest-4-en-26-oyl-CoA <=> 3-Oxochol-4-en-24-oyl-CoA. 3,24-Dioxocholest-4-en-26-oyl-CoA + CoA <=> 3-Oxochol-4-en-24-oyl-CoA + Propanoyl-CoA (R13467, EC 2.3.1.16). Catalysed by acetyl-CoA acyltransferase: fadA, DSM2777_18405.
3,22-Dioxochol-4-en-24-oyl-CoA <=> 3-Oxopregnene-20-carboxyl-CoA. 3,22-Dioxochol-4-en-24-oyl-CoA + CoA <=> 3-Oxopregnene-20-carboxyl-CoA + Acetyl-CoA (R13471, EC 2.3.1.16). Catalysed by acetyl-CoA acyltransferase: fadA, DSM2777_18405.
3-[(3aS,4S,5R,7aS)-5-Hydroxy-7a-methyl-1-oxooctahydro-1H-inden-4-yl]-3-oxopropanoyl-CoA <=> (3aS,4S,5R,7aS)-5-Hydroxy-7a-methyl-1-oxooctahydro-1H-indene-4-carboxyl-CoA + Acetyl-CoA. 3-[(3aS,4S,5R,7aS)-5-Hydroxy-7a-methyl-1-oxooctahydro-1H-inden-4-yl]-3-oxopropanoyl-CoA + CoA <=> (3aS,4S,5R,7aS)-5-Hydroxy-7a-methyl-1-oxooctahydro-1H-indene-4-carboxyl-CoA + Acetyl-CoA (R13479, EC 2.3.1.16). Catalysed by acetyl-CoA acyltransferase: fadA, DSM2777_18405.
9-Carboxy-6-methyl-3,7-dioxononanoyl-CoA <=> 7-Carboxy-4-methyl-5-oxoheptanoyl-CoA. 9-Carboxy-6-methyl-3,7-dioxononanoyl-CoA + CoA <=> 7-Carboxy-4-methyl-5-oxoheptanoyl-CoA + Acetyl-CoA (R13483, EC 2.3.1.16). Catalysed by acetyl-CoA acyltransferase: fadA, DSM2777_18405.

Other genes on the map
DSM2777_15480: 5-keto-4-deoxyuronate isomerase [K01815; EC 5.3.1.17]
DSM2777_00220: fucose isomerase [K02431; EC 5.1.3.29]
DSM2777_13020: cytochrome C [K03532]
DSM2777_21065: 2Fe-2S ferredoxin [K04755]
DSM2777_20915: cupin [K26933; EC 4.2.99.25]

The pathway described above: Microbial metabolism in diverse environments - Obesumbacterium proteus
KEGG pathway opo01120

Modules complete in this genome
Pentose phosphate pathway (Pentose phosphate cycle) (M00004)
Pentose phosphate pathway, oxidative phase, glucose-6P => ribulose-5P (M00006)
Pentose phosphate pathway, non-oxidative phase, fructose-6P => ribose-5P (M00007)
Entner-Doudoroff pathway, glucose-6P => glyceraldehyde-3P + pyruvate (M00008)
Assimilatory sulfate reduction, sulfate => H2S (M00176)
Homoprotocatechuate degradation, homoprotocatechuate => 2-oxohept-3-enedioate (M00533)
Ascorbate degradation, ascorbate => D-xylulose-5P (M00550)
Dissimilatory nitrate reduction, nitrate => ammonia (M00530)
Galacturonate degradation, bacteria, galacturonate => pyruvate + glyceraldehyde-3P (M00631)
CAM (Crassulacean acid metabolism), dark (M00168)
Phenylacetate degradation, phenylaxetate => acetyl-CoA/succinyl-CoA (M00878)
Lysine degradation, bacteria, L-lysine => succinate (M00956)
